Organism: Bos taurus
Category: Metabolic
Propagated by homology from PW021489

## Summary
A triglyceride (TG, triacylglycerol, TAG, or triacylglyceride) is an ester derived from glycerol and three fatty acids. Triglycerides are the main constituents of body fat in humans and other animals, as well as vegetable fat. They are also present in the blood to enable the bidirectional transference of adipose fat and blood glucose from the liver, and are a major component of human skin oils. (Wikipedia) De novo biosynthesis of triglycerides is also known as the phosphatidic acid pathway, and it is mainly associated with the liver and adipose tissue. All membrane-localized enzymes are coloured dark green in the image. First, dihydroxyacetone phosphate (or glycerone phosphate) from glycolysis is used by the cytosolic enzyme glycerol-3-phosphate dehydrogenase [NAD(+)] to synthesize sn-glycerol 3-phosphate. Second, the mitochondrial outer membrane enzyme glycerol-3-phosphate acyltransferase esterifies an acyl-group to the sn-1 position of sn-glycerol 3-phosphate to form 1-acyl-sn-glycerol 3-phosphate (lysophosphatidic acid or LPA). The next three steps are localized to the endoplasmic reticulum membrane. The enzyme 1-acyl-sn-glycerol-3-phosphate acyltransferase converts LPA into phosphatidic acid (1,2-diacyl-sn-glycerol 3-phosphate) by esterifying an acyl-group to the sn-2 position of the glycerol backbone. Next, magnesium-dependent phosphatidate phosphatase catalyzes the conversion of phosphatidic acid into diacylglycerol. Last, the enzyme diacylglycerol O-acyltransferase synthesizes triacylglycerol from diacylglycerol and a fatty acyl-CoA.

## Proteins
Glycerol-3-phosphate dehydrogenase [NAD(+)], cytoplasmic (GPD1, Q5EA88)

## Metabolites
Clupanodonoyl-CoA; Coenzyme A; DG(24:0/22:5(7Z,10Z,13Z,16Z,19Z)/0:0); Dihydroxyacetone phosphate; Eicosatetraenoyl-CoA; Glycerol 3-phosphate; Hydrogen Ion; LysoPA(24:0/0:0); NAD; NADH; PA(24:0/22:5(7Z,10Z,13Z,16Z,19Z)); Phosphate; Tetracosanoyl-CoA  ; TG(24:0/22:5(7Z,10Z,13Z,16Z,19Z)/20:4(8Z,11Z,14Z,17Z)); Water

## Reactions among these elements
1. Dihydroxyacetone phosphate + NADH => Glycerol 3-phosphate + NAD; catalyst: Glycerol-3-phosphate dehydrogenase [NAD(+)], cytoplasmic (GPD1)
2. Tetracosanoyl-CoA   + Glycerol 3-phosphate => Coenzyme A + LysoPA(24:0/0:0); catalyst: Glycerol-3-phosphate acyltransferase (GNPAT)
3. LysoPA(24:0/0:0) + Clupanodonoyl-CoA => Coenzyme A + PA(24:0/22:5(7Z,10Z,13Z,16Z,19Z)); catalyst: 1-Acyl-sn-glycerol-3-phosphate acyltransferase
4. PA(24:0/22:5(7Z,10Z,13Z,16Z,19Z)) + Water => DG(24:0/22:5(7Z,10Z,13Z,16Z,19Z)/0:0) + Phosphate; catalyst: Phosphatidate phosphatase
5. DG(24:0/22:5(7Z,10Z,13Z,16Z,19Z)/0:0) + Eicosatetraenoyl-CoA => TG(24:0/22:5(7Z,10Z,13Z,16Z,19Z)/20:4(8Z,11Z,14Z,17Z)) + Coenzyme A; catalyst: Diacylglycerol O-acyltransferase

Pathway: De Novo Triacylglycerol Biosynthesis TG(24:0/22:5(7Z,10Z,13Z,16Z,19Z)/20:4(8Z,11Z,14Z,17Z)) (PW155808)